One subsystem of Path2Models BMID000000140607, a genome-scale metabolic model of Methanococcus vannielii (strain SB / ATCC 35089 / DSM 1224): 9 reactions and 11 genes.
The model assigns no subsystems; reactions are grouped by the KEGG pathway of their KEGG reaction, so a group may be only a fragment of its pathway. Arrows are two-way because the pipeline did not curate directions.

1. L-cysteine:[ThiI] sulfurtransferase, EC 2.8.1.7
   L-cysteine zwitterion + [Enzyme]-cysteine <-> L-alanine zwitterion + [Enzyme]-S-sulfanylcysteine  (intracellular)
   Genes: nifS [Mevan_0173]

2. R07461
   [Enzyme]-S-sulfanylcysteine + C15813 <-> C15814  (intracellular)
   Genes: thiI [Mevan_0664]

3. ATP:4-methyl-5-(2-hydroxyethyl)-thiazole 2-phosphotransferase, EC 2.7.1.50
   H(+) + ADP + 4-methyl-5-(2-phosphonatooxyethyl)thiazole(2-) <-> ATP + 5-(2-hydroxyethyl)-4-methylthiazole  (intracellular)
   Genes: thiM [Mevan_0460] or MetaCyc_GI04_465_MONOMER

4. ATP:4-amino-2-methyl-5-phosphomethylpyrimidine phosphotransferase, EC 2.7.4.7
   2-Methyl-4-amino-5-hydroxymethylpyrimidine diphosphate + ADP <-> ATP + 4-amino-2-methyl-5-phosphonatomethylpyrimidine(2-)  (intracellular)
   Genes: MEVAN_RS04805 [Mevan_0944] or MetaCyc_GI04_960_MONOMER

5. ATP:4-amino-5-hydroxymethyl-2-methylpyrimidine 5-phosphotransferase, EC 2.7.1.49
   H(+) + ADP + 4-amino-2-methyl-5-phosphonatomethylpyrimidine(2-) <-> ATP + 4-amino-5-hydroxymethyl-2-methylpyrimidine  (intracellular)
   Genes: MEVAN_RS04805 [Mevan_0944] or MetaCyc_GI04_960_MONOMER

6. R03472
   4-amino-5-hydroxymethyl-2-methylpyrimidine <-> 5-amino-1-(5-phosphonato-D-ribosyl)imidazol-3-ium  (intracellular)
   Genes: thiC [Mevan_1189]

7. 2-methyl-4-amino-5-hydroxymethylpyrimidine-diphosphate:4-methyl-5-(2-phosphoethyl)-thiazole 2-methyl-4-aminopyridine-5-methenyltransferase, EC 2.5.1.3
   H(+) + 2-Methyl-4-amino-5-hydroxymethylpyrimidine diphosphate + 4-methyl-5-(2-phosphonatooxyethyl)thiazole(2-) <-> diphosphate(3-) + thiamine(1+) monophosphate(2-)  (intracellular)
   Genes: thiE [Mevan_0461] or MetaCyc_GI04_466_MONOMER

8. ATP:thiamin-phosphate phosphotransferase, EC 2.7.4.16
   ATP + thiamine(1+) monophosphate(2-) <-> ADP + Thiamine diphosphate  (intracellular)
   Genes: thiL [Mevan_0447] or MetaCyc_GI04_452_MONOMER

9. Thiamin diphosphate phosphohydrolase, EC 3.6.1.15
   H2O + Thiamine diphosphate <-> H(+) + thiamine(1+) monophosphate(2-) + phosphate  (intracellular)
   Genes: thiL [Mevan_0447]

Genes: thiL, MetaCyc_GI04_452_MONOMER, thiI, nifS, thiC, thiM, MetaCyc_GI04_465_MONOMER, MEVAN_RS04805, MetaCyc_GI04_960_MONOMER, thiE, MetaCyc_GI04_466_MONOMER

Subsystem: Thiamine metabolism